Path2Models BMID000000140606: Aflatoxin biosynthesis
Organism: Actinobacillus pleuropneumoniae serotype 7 (strain AP76)
1 reaction and 4 genes.
The model assigns no subsystems; reactions are grouped by the KEGG pathway of their KEGG reaction, so a group may be only a fragment of its pathway. Arrows are two-way because the pipeline did not curate directions.

reaction | equation | compartment | EC | gene rule | PMID
MNXR358_i: Acetyl-CoA:carbon-dioxide ligase (ADP-forming) | H(+) + malonyl-CoA(5-) + ADP + phosphate <-> acetyl-CoA(4-) + ATP + bicarbonate | intracellular | 6.4.1.2 | APP7_0676 or APP7_1546 or APP7_1954 or APP7_1955 | -